Glutamate metabolism in an organism or community that the file does not name
Subsystem of E. coli iJR904 (bioasp/meneco-pp), a genome-scale metabolic model of an organism or community that the file does not name. It holds 4 reactions.
The model file names no subsystems; reactions are grouped by the subsystem or pathway that their identifiers have in BiGG, VMH, KEGG or MetaCyc, so a group may be only a fragment of its pathway.

- ATP C10H12N5O13P3 + glu-L + Ammonium => ADP C10H12N5O10P2 + H+ + Phosphate + gln-L in the cytosol. Glutamine synthetase (EC 6.3.1.2), no gene assigned.
- 2-Oxoglutarate + gln-L + H+ + NADPH => NADP+ + 2 glu-L in the cytosol. Glutamate synthase (NADPH) (EC 1.4.1.13), no gene assigned.
- glu-L + H+ => CO2 + 4-Aminobutanoate in the cytosol. Glutamate Decarboxylase (EC 4.1.1.15), no gene assigned.
- glu-L + H2O + NADP+ <=> H+ + 2-Oxoglutarate + NADPH + Ammonium in the cytosol. Glutamate dehydrogenase (NADP) (EC 1.4.1.13, 1.4.1.3, 1.4.1.4), no gene assigned.